Lreu_ATCC53608 (Lactobacillus_reuteri_MM41A_GEM): Citric Acid Cycle
Organism: Limosilactobacillus reuteri
6 reactions and 12 genes.
The model file names no subsystems; reactions are grouped by the subsystem or pathway that their identifiers have in BiGG, VMH, KEGG or MetaCyc, so a group may be only a fragment of its pathway.

- Isocitrate + NADP+ ⇌ 2-Oxoglutarate + CO2 + NADPH in the cytosol. isocitrate dehydrogenase (NADP) (EC 1.1.1.42), encoded by LRATCC53608_RS06525.
- 2-Oxoglutarate + CoA + NAD+ → CO2 + NADH + Succinyl-CoA in the cytosol. 2-Oxogluterate dehydrogenase (EC 1.2.1.52, 1.2.4.2, 1.8.1.4, 2.3.1.61), encoded by LRATCC53608_RS06355 and b0727_missing and b0726_missing.
- Fumarate + Menaquinol 7 → Menaquinone 7 + Succinate in the cytosol. fumarate reductase (EC 1.3.5.1), encoded by LRATCC53608_RS02345 and LRATCC53608_RS00470 and LRATCC53608_RS08940 and LRATCC53608_RS00475.
- FAD + Succinate ⇌ FADH2 + Fumarate in the cytosol. Succinate dehydrogenase (EC 1.3.5.1), encoded by LRATCC53608_RS00475.
- Fumarate + H2O ⇌ L-Malate in the cytosol. Fumarase (EC 4.2.1.2), encoded by b4122_missing or b1612_missing or LRATCC53608_RS02340.
- L-Malate + NAD+ ⇌ H+ + NADH + Oxaloacetate in the cytosol. malate dehydrogenase (EC 1.1.1.299, 1.1.1.37), encoded by LRATCC53608_RS03035.